One subsystem of 1120926.3 (emmamglass/ProbioticsAndWomensHealth), a genome-scale metabolic model of Acinetobacter gerneri DSM 14967 = CIP 107464 = MTCC 9824: 20 reactions and 31 genes.
The model file names no subsystems; reactions are grouped by the subsystem or pathway that their identifiers have in BiGG, VMH, KEGG or MetaCyc, so a group may be only a fragment of its pathway.
Gene identifiers with a prefix, such as hht:F506_08165, appear to be sequence matches in KEGG and can belong to other species.

reaction | equation | compartment | EC | gene rule | PMID
ASNN | L-Asparagine + H2O -> L-Aspartate + NH3 | cytosol | 3.5.1.1, 3.5.1.38 | hht:F506_08165 or awu:BEN71_12000 or slau:SLA_1544 or aber:BSR55_18815 | -
ARGSS | ATP + L-Aspartate + Citrulline -> L-Argininosuccinate + PPi + AMP + 2 H+ | cytosol | 6.3.4.5 | abad:ABD1_10840 | -
2-(Nomega-L-arginino)succinate arginine-lyase (fumarate-forming) | L-Argininosuccinate <-> L-Arginine + Fumarate | cytosol | 4.3.2.1 | awu:BEN71_01655 | -
L-Aspartate ammonia-lyase | L-Aspartate <-> NH3 + Fumarate | cytosol | 3.5.1.38, 4.3.1.1 | awu:BEN71_10875 | -
2-oxoglutarate-glutamate aminotransferase | 2-Oxoglutarate + L-Aspartate <-> L-Glutamate + Oxaloacetate | cytosol | 2.6.1.1 | adv:DJ533_07680 | -
L-Glutamate:NAD+ oxidoreductase (deaminating) | L-Glutamate + H2O + NAD <-> 2-Oxoglutarate + NADH + NH3 + H+ | cytosol | 1.4.1.2, 1.4.1.3, 1.4.1.4 | bsed:DN745_13215 | -
Glutamate Dehydrogenase 2 | H2O + NADP + L-Glutamate <-> NADPH + NH3 + 2-Oxoglutarate + H+ | cytosol | 1.4.1.3, 1.4.1.4 | bsed:DN745_13215 or sacz:AOT14_29160 or adv:DJ533_14580 or maqu:Maq22A_c22740 or agu:AS4_40320 or achi:CDG60_16725 | -
ALT | 2-Oxoglutarate + L-Alanine <-> Pyruvate + L-Glutamate | cytosol | 2.6.1.2 | awu:BEN71_11995 or lhk:LHK_02491 | -
Glutamate-Ammonia Ligase | ATP + NH3 + L-Glutamate -> ADP + Phosphate + L-Glutamine + H+ | cytosol | 6.3.1.2 | acc:BDGL_001841 | -
GLUN | H2O + L-Glutamine -> NH3 + L-Glutamate | cytosol | 3.5.1.2, 3.5.1.38, 6.3.5.4 | vba:IMCC26134_13785 or hht:F506_08165 or awu:BEN71_12000 or aii:E4K63_00950 or acw:A0J50_03900 or haxi:HAALTHF_04080n or aber:BSR55_15640 | -
GOGAT | NADP + 2 L-Glutamate <-> NADPH + 2-Oxoglutarate + L-Glutamine + H+ | cytosol | 1.4.1.13 | maqu:Maq22A_c22740 or agu:AS4_40320 or achi:CDG60_16725 | -
2-Oxoglutaramate amidohydrolase | 2-Oxoglutaramate + H2O <-> NH3 + 2-Oxoglutarate | cytosol | 3.5.1.-, 3.5.1.111, 3.5.1.3 | hgn:E6W36_08880 | -
Gaba Transaminase | 2-Oxoglutarate + GABA <-> L-Glutamate + 4-Oxobutanoate | cytosol | 2.6.1.19 | aber:BSR55_10435 | -
Glucosamine--Fructose-6-Phosphate Aminotransferase (Isomerizing) | L-Glutamine + D-fructose-6-phosphate <-> L-Glutamate + D-Glucosamine phosphate | cytosol | 2.6.1.16 | awu:BEN71_01060 or haa:A5892_02090 | -
(S)-1-Pyrroline-5-Carboxylate:Nadp+ Oxidoreductase | 1-Pyrroline-5-carboxylate + 2 H2O + NADP <-> NADPH + L-Glutamate + H+ | cytosol | 1.5.1.12 | agu:AS4_23840 | -
1-Pyrroline-5-Carboxylate Dehydrogenase | 2 H2O + NAD + 1-Pyrroline-5-carboxylate <-> NADH + L-Glutamate + H+ | cytosol | 1.5.1.12 | agu:AS4_23840 | -
Succinate-Semialdehyde Dehydrogenase (Nad(P)+) | H2O + NADP + 4-Oxobutanoate <-> NADPH + Succinate + 2 H+ | cytosol | 1.2.1.16, 1.2.1.79 | tpty:NCTC11468_02288 or arj:DOM24_08715 or agu:AS4_29900 | -
Succinate-semialdehyde dehydrogenase | H2O + NAD + 4-Oxobutanoate <-> NADH + Succinate + 2 H+ | cytosol | 1.2.1.16, 1.2.1.24 | tpty:NCTC11468_02288 or arj:DOM24_08715 or agu:AS4_29900 | -
2-Oxosuccinamate amidohydrolase | 2-Oxosuccinamate + H2O <-> NH3 + Oxaloacetate | cytosol | 3.5.1.-, 3.5.1.3 | hgn:E6W36_08880 | -
L-ASPARTATE-OXIDASE-RXN | H2O + O2 + L-Aspartate -> NH3 + H2O2 + Oxaloacetate | cytosol | 1.4.3.16, 1.4.3.2 | agu:AS4_31430 | -

Subsystem: Alanine, aspartate and glutamate metabolism